AGORA2 Staphylococcus aureus subsp aureus 21334, a genome-scale metabolic model of Staphylococcus aureus subsp aureus 21334: subsystems with one or two reactions

Polycyclic aromatic hydrocarbon degradation
1. Salicylate hydroxylase (EC 1.14.13.1)
   1-Hydroxy-2-naphthoate + 2 H+ + NADH + O2 => 1,2-Naphthalenediol + CO2 + H2O + NAD+  (cytosol)
   Genes: SA21334_RS15920
2. salicylate,NADH:oxygen oxidoreductase (1-hydroxylating, decarboxylating), EC 1.14.13.1
   H+ + NADH + O2 + Salicylic acid, o-Hydroxybenzoic acid => Catechol + CO2 + H2O + NAD+  (cytosol)
   Genes: SA21334_RS15920

Benzoate degradation
1. 4-oxalocrotonate tautomerase, EC 5.3.2.6
   2-Hydroxymuconate <=> 4-Oxalocrotonate  (cytosol)
   Genes: SA21334_RS14745

Vitamin B6 metabolism
1. 4-Hydroxy-L-threonine synthase, EC 4.2.3.1
   H2O + O-Phospho-4-hydroxy-L-threonine => 4-Hydroxy-L-threonine + phosphate  (cytosol)
   Genes: SA21334_RS14905
2. Pyridoxine biosynthesis glutamine amidotransferase, EC 2.4.2.-
   Glyceraldehyde 3-phosphate + L-glutamine + D-ribulose 5-phosphate(2-) => L-glutamate + 3 H2O + H+ + phosphate + Pyridoxal 5-phosphate  (cytosol)
   Genes: SA21334_RS09280 or SA21334_RS09275

Aminobenzoate degradation
1. 4-Nitrophenyl phosphate phosphohydrolase, EC 3.1.3.1, 3.1.3.2, 3.1.3.41
   4-nitrophenyl phosphate(2-) + H2O => H+ + phosphate + 4-Hydroxynitrobenzene, p-Nitrophenol  (cytosol)
   Genes: SA21334_RS05775
2. Acylamide aminohydrolase, EC 3.5.1.4
   Benzamide + H2O => benzoate + Ammonium  (cytosol)
   Genes: SA21334_RS04260

Methane metabolism
1. D-arabino-3-Hexulose 6-phosphate formaldehyde-lyase, EC 4.1.2.43
   formaldehyde + D-ribulose 5-phosphate(2-) <=> D-arabino-6-Phospho-hex-3-ulose  (cytosol)
   Genes: SA21334_RS12020
2. 6-phospho-3-hexuloisomerase, EC 5.3.1.27
   D-arabino-6-Phospho-hex-3-ulose <=> D-Fructose 6-phosphate  (cytosol)
   Genes: SA21334_RS12025

Oxidative phosphorylation
1. Cytochrome Cbb3 oxidase (Ubiquinol), EC 1.10.3.10
   4 H+ [cytosol] + 0.5 O2 [cytosol] + Ubiquinol-8 [cytosol] => H2O [cytosol] + 4 H+ [extracellular space] + Ubiquinone-8 [cytosol]
   Genes: 904768.3.601_10.peg or 904768.3.602_9.peg or 904768.3.603_11.peg or 904768.3.604_12.peg
2. Inorganic Diphosphatase, EC 3.6.1.1
   H2O + Diphosphate => H+ + 2 phosphate  (cytosol)
   Genes: SA21334_RS11030

tRNA Charging
1. glutamyl-tRNA reductase, EC 1.2.1.70
   L-Glutamyl-tRNA(Glu) + H+ + NADPH => L-Glutamate 1-semialdehyde + NADP+ + tRNA (Glu)  (cytosol)
   Genes: SA21334_RS14485
2. Glutamyl-tRNA synthetase, EC 6.1.1.17
   ATP + L-glutamate + tRNA (Glu) => AMP + L-Glutamyl-tRNA(Glu) + Diphosphate  (cytosol)
   Genes: SA21334_RS09320

Miscellaneous
1. Carboxylic Acid Dissociation, EC 4.2.1.1
   CO2 + H2O <=> H+ + Bicarbonate  (cytosol)

Selenoamino acid metabolism
1. Cystathionine Gamma-Lyase, EC 4.4.1.1
   H2O + selenomethionine <=> 2-Oxobutanoate + Methaneselenol + Ammonium  (cytosol)
   Genes: 904768.3.1568.peg

Biosynthesis of siderophore group nonribosomal peptides
1. isochorismatase, EC 3.3.2.1
   H2O + Isochorismate => 2,3-Dihydro-2,3-dihydroxybenzoate + Pyruvate  (cytosol)
   Genes: SA21334_RS05865

Nitrogen metabolism
1. nitric oxide dioxygenase, EC 1.14.12.17
   NADH + 2 Nitric oxide + 2 O2 => H+ + NAD+ + 2 Nitrate  (cytosol)
   Genes: 904768.3.2476_87.peg
2. nitric oxide dioxygenase, EC 1.14.12.17
   NADPH + 2 Nitric oxide + 2 O2 => H+ + NADP+ + 2 Nitrate  (cytosol)
   Genes: 904768.3.2476_87.peg

Lipoate metabolism
1. RE1944, EC 2.3.1.65
   ATP + Lipoate <=> lipoyl-AMP(1-) + Diphosphate  (cytosol)
   Genes: SA21334_RS11310 or SA21334_RS07010

Sulfur metabolism
1. sulfite reductase (NADPH2), EC 1.8.1.2
   5 H+ + 3 NADPH + Sulfite => 3 H2O + Hydrogen sulfide + 3 NADP+  (cytosol)
   Genes: 904768.3.317_15.peg
2. Thioredoxin reductase (EC 1.8.1.9)
   H+ + NADPH + Oxidized thioredoxin <=> NADP+ + Reduced thioredoxin  (cytosol)
   Genes: SA21334_RS16250 or SA21334_RS04830 or SA21334_RS12985

Others
1. Peptide-methionine thioredoxin-disulfide S-oxidoreductase
   H2O + Peptide-L-methionine + Oxidized thioredoxin <=> Peptide-L-methionine (R)-S-oxide + Reduced thioredoxin  (cytosol)
   Genes: SA21334_RS04480